Tetrahydrobiopterin metabolism in Staphylococcus epidermidis VCU109
Subsystem of AGORA2 Staphylococcus epidermidis VCU109, a genome-scale metabolic model of Staphylococcus epidermidis VCU109, version 2.01. It holds 3 reactions and 3 genes.

1. 6, 7-Dihydropteridine Reductase, EC 1.5.1.34
   6,7-dihydrobiopterin + proton + Nicotinamide adenine dinucleotide - reduced -> Nicotinamide adenine dinucleotide + 5,6,7,8-tetrahydrobiopterin  (cytosol)
   Genes: SEVCU107_RS01610 or SEVCU107_RS02100
   MetaNetX MNXR97436

2. GTP Cyclohydrolase I, EC 3.5.4.16
   GTP + Water -> 7,8-dihydroneopterin 3-triphosphate(4-) + Formate + proton  (cytosol)
   Genes: 904330.3.1406_2.peg
   Rhea 17476; KEGG R00424; MetaNetX MNXR100453

3. NADPH:6, 7-Dihydropteridine Oxidoreductase Ec:1.5.1.34
   6,7-dihydrobiopterin + proton + Nicotinamide adenine dinucleotide phosphate - reduced -> Nicotinamide adenine dinucleotide phosphate + 5,6,7,8-tetrahydrobiopterin  (cytosol)
   Genes: SEVCU107_RS01610 or SEVCU107_RS02100
   MetaNetX MNXR105334

Genes: SEVCU107_RS01610, SEVCU107_RS02100, 904330.3.1406_2.peg